Xylan Metabolism in an organism or community that the file does not name
Subsystem of SRR9206203.asm1 (Gibbons-Lab/2021_microbiome_course_data), a genome-scale metabolic model of an organism or community that the file does not name. It holds 4 reactions and 2 genes.
The model file names no subsystems; reactions are grouped by the subsystem or pathway that their identifiers have in BiGG, VMH, KEGG or MetaCyc, so a group may be only a fragment of its pathway.

reaction | equation | compartment | EC | gene rule | PMID
Alpha-glucuronidase, de-branching xylan | H2O + Xylan (4 backbone units, 1 glcur side chain) <-> D-Glucuronate + Xylotetraose | cytosol | - | - | -
Exo-xylosidase | 3 H2O + Xylotetraose <-> 4 D-Xylose | cytosol | - | k141_462_170 or k141_502_115 | -
Exo-xylosidase | 2 H2O + Xylotriose <-> 3 D-Xylose | cytosol | - | k141_462_170 or k141_502_115 | -
Exo-xylosidase | H2O + Xylobiose <-> 2 D-Xylose | cytosol | - | k141_462_170 or k141_502_115 | -

Genes: k141_462_170, k141_502_115